AGORA2 Moraxella catarrhalis 46P47B1: Xenobiotics metabolism
Organism: Moraxella catarrhalis 46P47B1
26 reactions and 18 genes.
Reactions are grouped by the subsystem they have in other AGORA2 strains.

1. alcophosphamide:NAD+ oxidoreductase
   Aldophosphamide + H+ + NADH ⇌ Alcophosphamide + NAD+  (cytoplasm)
   Genes: WP_003663248.1 or E9M_RS02040

2. 2-carboxybenzaldehyde dehydrogenase
   H2O + NAD+ + o-Formylbenzoic acid ⇌ 2 H+ + NADH + Phthalate  (cytoplasm)
   Genes: E9M_RS08325 or asd

3. Cyclohexylamine:oxygen oxidoreductase (deaminating)
   Cyclohexylamine + H2O + O2 → Cyclohexanone + Hydrogen peroxide + Ammonium  (cytoplasm)
   Genes: E9M_RS06050 or WP_003663974.1

4. Acetyl-CoA:chloramphenicol O3-acetyltransferase
   Acetyl-CoA + Chloramphenicol ⇌ Chloramphenicol 3-acetate + CoA  (cytoplasm)
   Genes: E9M_RS02395 or WP_003659166.1

5. cis-3-Chloro-2-propene-1-ol:NAD+ oxidoreductase
   cis-3-Chloro-2-propene-1-ol + NAD+ ⇌ cis-3-Chloroallyl aldehyde + H+ + NADH  (cytoplasm)
   Genes: WP_003663248.1 or E9M_RS02040

6. 5-deoxy-5-fluorocytidine aminohydrolase
   5-Deoxy-5-fluorocytidine + H2O + H+ ⇌ 5-Deoxy-5-fluorouridine + Ammonium  (cytoplasm)
   Genes: E9M_RS04055

7. formaldehyde:NAD+ oxidoreductase (mycothiol-formylating)
   formaldehyde + Mycothiol + NAD+ ⇌ H+ + NADH + S-Formylmycothiol  (cytoplasm)
   Genes: asd or E9M_RS08325

8. fluoroacetaldehyde:L-threonine aldehydetransferase
   Fluoroacetaldehyde + L-threonine ⇌ 4-Fluoro-L-threonine + Acetaldehyde  (cytoplasm)
   Genes: argA

9. 5-fluorouridine monophosphate:diphosphate phospho-alpha-D-ribosyl-transferase
   5-Fluorouracil + H+ + 5-Phospho-alpha-D-ribose 1-diphosphate ⇌ 5-Fluorouridine monophosphate + Diphosphate  (cytoplasm)
   Genes: WP_003664333.1 or E9M_RS07320

10. ATP:guanidinoethyyl-methyl-phosphate phosphotransferase
   ATP + Guanidinoethyl methyl phosphate ⇌ ADP + H+ + N-Phosphoguanidinoethyl methyl phosphate  (cytoplasm)
   Genes: E9M_RS08540

11. 3-hydroxybenzaldehyde:NADP+ oxidoreductase
   3-Hydroxybenzaldehyde + H2O + NADP+ ⇌ 3-Hydroxybenzoate + 2 H+ + NADPH  (cytoplasm)
   Genes: WP_003662976.1

12. Trichloroethanol:NAD+ Oxidoreductase, EC 1.1.1.1
   Chloral Hydrate + H+ + NADH → Trichloroethanol + H2O + NAD+  (cytoplasm)
   Genes: E9M_RS02040 or WP_003663248.1
   KEGG R07105

13. 4-Hydroxymethylsalicylaldehyde: NAD+ Oxidoreductase
   2-Hydroxy-4-hydroxymethyl-benzaldehyde + H2O + NAD+ ⇌ 4-Hydroxymethylsalicylate + 2 H+ + NADH  (cytoplasm)
   Genes: E9M_RS08325 or asd

14. 1-Hydroxy-2-naphthaldehyde: NAD+ Oxidoreductase
   1-Hydroxy-2-naphthaldehyde + H2O + NAD+ ⇌ 1-Hydroxy-2-naphthoate + 2 H+ + NADH  (cytoplasm)
   Genes: E9M_RS08325 or asd

15. 2-hydroxy-6-oxocyclohexane-1-carbonyl-CoA hydrolase (decyclizing)
   6-Oxo-2-hydroxycyclohexane-1-carboxyl-CoA + H2O ⇌ 3-Hydroxypimelyl-CoA + H+  (cytoplasm)
   Genes: fghA or E9M_RS02625

16. 4-hydroxy-5-phenyltetrahydro-1,3-oxazin-2-one:NAD+ oxidoreductase
   4-Hydroxy-5-phenyltetrahydro-1,3-oxazin-2-one + NAD+ ⇌ 5-Phenyl-1,3-oxazinane-2,4-dione + H+ + NADH  (cytoplasm)
   Genes: WP_003663248.1 or E9M_RS02040

17. 3-Isopropylbut-3-enoyl-CoA thioesterase
   3-Isopropylbut-3-enoyl-CoA + H2O ⇌ 3-Isopropylbut-3-enoic acid + CoA + 2 H+  (cytoplasm)
   Genes: fghA or E9M_RS02625

18. 2-Ketocyclohexane-1-carboxyl-CoA Hydrolase
   2-Oxocyclohexane-1-carbonyl-CoA + H2O ⇌ 2 H+ + Pimeloyl-CoA  (cytoplasm)
   Genes: fghA or E9M_RS02625

19. p-Methylbenzaldehyde:NADP+ oxidoreductase
   H2O + NADP+ + p-Formyltoluene ⇌ 2 H+ + NADPH + Toluate  (cytoplasm)
   Genes: WP_003662976.1

20. ATP:5-methyldeoxycytidine-5-phosphate phosphotransferase
   ATP + Deoxy-5-methylcytidylate ⇌ 5-Methyldeoxycytidine diphosphate + ADP  (cytoplasm)
   Genes: pyrH

21. 3-Methylsalicylaldehyde: NAD+ Oxidoreductase
   H2O + 2-Hydroxy-3-methylbenzaldehyde + NAD+ ⇌ 3-Methylsalicylate + 2 H+ + NADH  (cytoplasm)
   Genes: E9M_RS08325 or asd

22. 1-Naphthaldehyde: NAD+ Oxidoreductase
   1-Naphthaldehyde + H2O + NAD+ ⇌ alpha-Naphthoic acid + 2 H+ + NADH  (cytoplasm)
   Genes: asd or E9M_RS08325

23. 2-Naphthaldehyde: NAD+ Oxidoreductase
   2-Naphthaldehyde + H2O + NAD+ ⇌ beta-Naphthoic acid + 2 H+ + NADH  (cytoplasm)
   Genes: E9M_RS08325 or asd

24. 2-phenyl-1,3-propanediol monocarbamate:NAD+ oxidoreductase
   2-Phenyl-1,3-propanediol monocarbamate + NAD+ ⇌ 3-Carbamoyl-2-phenylpropionaldehyde + H+ + NADH  (cytoplasm)
   Genes: WP_003663248.1 or E9M_RS02040

25. trans-3-Chloro-2-propene-1-ol:NAD+ oxidoreductase
   NAD+ + trans-3-Chloro-2-propene-1-ol ⇌ H+ + NADH + trans-3-Chloroallyl aldehyde  (cytoplasm)
   Genes: E9M_RS02040 or WP_003663248.1

26. 6-thioinosine 5-monophosphate:NAD+ oxidoreductase
   6-Thioinosine 5-monophosphate + H2O + NAD+ ⇌ 6-Thioxanthine 5-monophosphate + H+ + NADH  (cytoplasm)
   Genes: guaB

Genes: WP_003663248.1, E9M_RS02040, E9M_RS08325, asd, E9M_RS06050, WP_003663974.1, E9M_RS02395, WP_003659166.1, E9M_RS04055, argA, WP_003664333.1, E9M_RS07320, E9M_RS08540, WP_003662976.1, fghA, E9M_RS02625, pyrH, guaB